2015_07_29_model (marichards/methanococcus): Peptidoglycan Biosynthesis
Organism: an organism or community that the file does not name
6 reactions and 4 genes.

1. Acetyl-CoA:D-glucosamine-1-phosphate N-acetyltransferase (rxn03638_c0), EC 2.3.1.157, 2.3.1.4
   D-Glucosamine1-phosphate + Acetyl-CoA → H + N-Acetyl-D-glucosamine1-phosphate + CoA  (cytosol)
   Genes: mmp1076 and mmp1076

2. UTP:N-acetyl-alpha-D-glucosamine-1-phosphate uridylyltransferase (rxn00293_c0), EC 2.7.7.23
   N-Acetyl-D-glucosamine1-phosphate + UTP ⇌ PPi + UDP-N-acetylglucosamine  (cytosol)
   Genes: mmp1076 and mmp1076

3. UDP-N-acetylglucosamine-N-acetylmuramyl-(pentapeptide)pyrophosphoryl-undecaprenol N-acetylglucosamine transferase (rxn03408_c0), EC 2.4.1.227
   UDP-N-acetylglucosamine + Undecaprenyl-diphospho-N-acetylmuramoyl-L-alanyl-D-glutamyl-meso-2-6-diaminopimeloyl-D-alanyl-D-alanine → UDP + Undecaprenyl-diphospho-N-acetylmuramoyl-N-acetylglucosamine-L-ala-D-glu-meso-2-6-diaminopimeloyl-D-ala-D-ala  (cytosol)
   Genes: mmp0403

4. Undecaprenyl-diphospho-N-acetylmuramoyl-(N-acetylglucosamine)- (rxn03409_c0), EC 6.3.1.2
   ATP + NH3 + Undecaprenyl-diphospho-N-acetylmuramoyl-N-acetylglucosamine-L-ala-D-glu-meso-2-6-diaminopimeloyl-D-ala-D-ala → H + Phosphate + ADP + Undecaprenyl-diphospho-N-acetylmuramoyl-N-acetylglucosamine-L-alanyl-D-glutaminyl-meso-2_6-diaminopimeloyl-D-alanyl-D-alanine  (cytosol)
   Genes: mmp1206

5. Undecaprenyl-diphospho-N-acetylmuramoyl-(N-acetylglucosamine)- (rxn03407_c0), EC 6.3.1.2
   ATP + NH3 + Undecaprenyl-diphospho-N-acetylmuramoyl-N-acetylglucosamine-L-alanyl-gamma-D-glutamyl-L-lysyl-D-alanyl-D-alanine → H + Phosphate + ADP + Undecaprenyl-diphospho-N-acetylmuramoyl-N-acetylglucosamine-L-alanyl-D-isoglutaminyl-L-lysyl-D-alanyl-D-alanine  (cytosol)
   Genes: mmp1206

6. UDPMurAc(oyl-L-Ala-D-gamma-Glu-L-Lys-D-Ala-D-Ala):undecaprenyl- (rxn03904_c0), EC 2.7.8.13
   Undecaprenylphosphate + UDP-N-acetylmuramoyl-L-alanyl-D-glutamyl-6-carboxy-L-lysyl-D-alanyl-_D-alanine → UMP + Undecaprenyl-diphospho-N-acetylmuramoyl-L-alanyl-D-glutamyl-meso-2-6-diaminopimeloyl-D-alanyl-D-alanine  (cytosol)
   Genes: mmp1423